One subsystem of output_orthofinder_from_UTI89 (PaulineGHG/aucomana), a genome-scale metabolic model of an organism or community that the file does not name: 5 reactions and 3 genes.

1. CTP synthetase
   ATP + L-glutamine + UTP + H2O -> 2 H+ + ADP + phosphate + CTP + L-glutamate  (cytosol)
   Genes: ECIAI1_2888

2. HAM1-like protein
   H2O + CTP -> H+ + phosphate + CDP  (cytosol)
   Genes: ECIAI1_3087

3. HAM1-like protein
   H2O + UTP -> H+ + phosphate + UDP  (cytosol)
   Genes: ECIAI1_3087

4. UDP-sugar hydrolase (5'-nucleotidase)
   UMP + H2O -> uridine + phosphate  (cytosol)
   Genes: ECIAI1_0483

5. UDP-sugar hydrolase (5'-nucleotidase)
   CMP + H2O -> cytidine + phosphate  (cytosol)
   Genes: ECIAI1_0483

Genes: ECIAI1_2888, ECIAI1_3087, ECIAI1_0483

Subsystem: UTP and CTP dephosphorylation I